1504823.0 (lanl/friendlyNets): genome-scale metabolic model of bacterium LF-3
File 1504823.0.xml in the GitHub repository lanl/friendlyNets.

The model has 807 reactions, 860 metabolites and 438 genes. Metabolites by compartment: cytosol 832, extracellular space 28.
The model file names no subsystems; reactions are grouped by the subsystem or pathway that their identifiers have in BiGG, VMH, KEGG or MetaCyc, so a group may be only a fragment of its pathway.

Subsystems (reactions, genes):
- Reactions with no subsystem: 219, 146
- Purine metabolism: 43, 29
- Transport: 34, 21
- Exchange and demand reactions: 31, 0
- Pyrimidine metabolism: 27, 17
- Fatty acid biosynthesis: 27, 10
- Arginine and proline metabolism: 23, 19
- Porphyrin and chlorophyll metabolism: 19, 8
- Lipopolysaccharide biosynthesis: 18, 8
- Phenylalanine, tyrosine and tryptophan biosynthesis: 17, 19
- Cysteine and methionine metabolism: 16, 11
- Glycine, serine and threonine metabolism: 15, 15
- Alanine, aspartate and glutamate metabolism: 14, 18
- Lysine biosynthesis: 14, 7
- Glycolysis / Gluconeogenesis: 13, 13
- Fatty acid elongation: 13, 2
- Folate biosynthesis: 12, 8
- Citrate cycle (TCA cycle): 12, 12
- Pantothenate and CoA biosynthesis: 12, 5
- Valine, leucine and isoleucine biosynthesis: 12, 10
- Fatty Acid Degradation: 12, 3
- Ubiquinone and other terpenoid-quinone biosynthesis: 12, 8
- Terpenoid backbone biosynthesis: 11, 7
- Histidine metabolism: 10, 11
- Riboflavin metabolism: 10, 5
- Amino sugar and nucleotide sugar metabolism: 10, 9
- One carbon pool by folate: 9, 5
- Nicotinate and nicotinamide metabolism: 8, 5
- Pentose phosphate pathway: 8, 6
- Valine, leucine and isoleucine degradation: 7, 3
- Peptidoglycan biosynthesis: 6, 4
- Vitamin B6 metabolism: 6, 5
- Biotin metabolism: 6, 4
- biotin biosynthesis I: 6, 5
- Glutathione metabolism: 4, 5
- Streptomycin biosynthesis: 4, 5
- superpathway of chorismate metabolism: 4, 3
- Thiamine metabolism: 4, 2
- Methane metabolism: 3, 2
- D-Glutamine and D-glutamate metabolism: 3, 3
- Phenylalanine metabolism: 3, 5
- ubiquinol-8 biosynthesis (eukaryotic): 3, 0
- glycine biosynthesis II: 3, 0
- Glycerophospholipid metabolism: 2, 1
- Carbon fixation in photosynthetic organisms: 2, 2
- Lipoic acid metabolism: 2, 1
- Fructose and mannose metabolism: 2, 2
- adenosylcobalamin biosynthesis II (aerobic): 2, 1
- D-Alanine metabolism: 2, 2
- Starch and sucrose metabolism: 2, 1
- aerobic respiration I (cytochrome c): 2, 4
- Pyruvate metabolism: 2, 2
- long-chain fatty acid activation: 2, 1
- beta-Alanine metabolism: 2, 1
- Lipid A-core biosynthesis (E. coli K-12): 2, 0
- UDP-N-acetylmuramoyl-pentapeptide biosynthesis III (meso-diaminopimelate containing): 2, 0
- (aminomethyl)phosphonate degradation: 1, 2
- L-lysine biosynthesis I: 1, 1
- Phosphonate and phosphinate metabolism: 1, 1
- Pentose and glucuronate interconversions: 1, 1
- superoxide radicals degradation: 1, 2
- Galactose metabolism: 1, 5
- Aminoacyl-tRNA biosynthesis: 1, 1
- rubber biosynthesis: 1, 1
- ATP biosynthesis: 1, 4
- Propanoate metabolism: 1, 1
- Butanoate metabolism: 1, 1
- Glyoxylate and dicarboxylate metabolism: 1, 1
- ophiobolin F biosynthesis: 1, 1
- Sulfur metabolism: 1, 2
- enterobacterial common antigen biosynthesis: 1, 1
- Glycerolipid metabolism: 1, 1
- 9-decynoate biosynthesis: 1, 2
- muropeptide degradation: 1, 1
- thiamine diphosphate biosynthesis I (E. coli): 1, 1
- molybdenum cofactor biosynthesis: 1, 1
- biotin biosynthesis II: 1, 1
- thiazole biosynthesis I (facultative anaerobic bacteria): 1, 1
- thiazole biosynthesis II (aerobic bacteria): 1, 1
- pyruvate fermentation to acetate and lactate I: 1, 3
- methylerythritol phosphate pathway I: 1, 1
- Nitrogen metabolism: 1, 0
- Lysine degradation: 1, 0
- Tryptophan metabolism: 1, 0
- L-lysine degradation VII: 1, 0
- superpathway of (Kdo)2-lipid A biosynthesis: 1, 0
- glucose and glucose-1-phosphate degradation: 1, 0
- trehalose biosynthesis I: 1, 0
- pyridoxal 5'-phosphate biosynthesis II: 1, 0
- superpathway of fatty acid biosynthesis II (plant): 1, 0
- fatty acid elongation -- saturated: 1, 0
- palmitate biosynthesis I (animals and fungi): 1, 0
- L-histidine degradation V: 1, 0
- mixed acid fermentation: 1, 0

Biomass reaction biomass: 0.00280616 Calomide + 0.00280616 Siroheme + 0.00280616 Cu2+ + 0.0250106 core oligosaccharide lipid A + 0.00280616 5-Methyltetrahydrofolate + 0.00280616 Ca2+ + 0.0311453 Stearoylcardiolipin (B. subtilis) + 0.00280616 Tetrahydrofolate + 0.00280616 Ubiquinone-8 + 0.00280616 Heme + 0.00280616 Fe2+ + 0.0250106 Peptidoglycan polymer (n subunits) + 0.00280616 Menaquinone 8 + 0.00280616 Riboflavin + 0.00280616 NAD + 40.1102 ATP + 0.219088 L-Glutamate + 0.0908319 UTP + 0.00280616 FMN + 0.00280616 Spermidine + 0.00280616 CoA + 0.0311453 phosphatidylethanolamine dioctadecanoyl + 0.0311453 Phosphatidylglycerol dioctadecanoyl + 0.00280616 Sulfate + 0.427934 L-Alanine + DNA replication + 0.00280616 Mn2+ + 0.00280616 Zn2+ + 0.211073 L-Threonine + 0.00280616 10-Formyltetrahydrofolate + 0.00280616 Pyridoxal phosphate + 0.00280616 BIOT + 0.00280616 ACP + 0.246697 L-Arginine + 0.00280616 S-Adenosyl-L-methionine + 0.0157642 TTP + Protein biosynthesis + 0.135407 GTP + 0.375389 L-Leucine + 0.00280616 GSH + 0.00280616 Co2+ + 0.200831 L-Aspartate + 0.184355 L-Proline + 0.0841036 CTP + 0.00280616 2-Demethylmenaquinone 8 + 0.241799 L-Isoleucine + 0.219088 L-Glutamine + 0.00280616 NADP + 0.50987 Glycine + 0.154519 L-Phenylalanine + RNA transcription + 0.00280616 Putrescine + 0.0162769 dCTP + 0.200831 L-Asparagine + 0.127801 L-Methionine + 0.00280616 UDP-N-acetylglucosamine + 0.0157642 dATP + 0.00280616 Cl- + 0.352233 L-Valine + 0.0250106 Bactoprenyl diphosphate + 0.120677 L-Tyrosine + 0.0472019 L-Tryptophan + 0.0162769 dGTP + 0.00280616 fe3 + 0.0761465 L-Cysteine + 0.00280616 TPP + 0.0792636 L-Histidine + 35.5403 H2O + 0.00280616 FAD + 0.179456 L-Serine + 0.00280616 K+ + 0.285438 L-Lysine + 0.00280616 Mg => 0.00280616 apo-ACP + Biomass + 0.00280616 Dimethylbenzimidazole + 0.00280616 Cobinamide + 40 ADP + 40 H+ + 0.4846 PPi + 39.9972 Phosphate + 0.0250106 Peptidoglycan polymer (n-1 subunits)